Cardiolipin Biosynthesis CL(18:0/20:2(11Z,14Z)/18:4(6Z,9Z,12Z,15Z)/20:3(11Z,14Z,17Z)) (SMP0650980)

Organism: Rattus norvegicus
Category: Metabolite Pathway / Metabolic
Propagated by homology from SMP

Summary:
Cardiolipin (CL) is an important component of the inner mitochondrial membrane where it constitutes about 20% of the total lipid composition. It is essential for the optimal function of numerous enzymes that are involved in mitochondrial energy metabolism (Wikipedia). Cardiolipin biosynthesis occurs mainly in the mitochondria, but there also exists an alternative synthesis route for CDP-diacylglycerol that takes place in the endoplasmic reticulum. This second route may supplement this pathway. All membrane-localized enzymes are coloured dark green in the image. First, dihydroxyacetone phosphate (or glycerone phosphate) from glycolysis is used by the cytosolic enzyme glycerol-3-phosphate dehydrogenase [NAD(+)] to synthesize sn-glycerol 3-phosphate. Second, the mitochondrial outer membrane enzyme glycerol-3-phosphate acyltransferase esterifies an acyl-group to the sn-1 position of sn-glycerol 3-phosphate to form 1-acyl-sn-glycerol 3-phosphate (lysophosphatidic acid or LPA). Third, the enzyme 1-acyl-sn-glycerol-3-phosphate acyltransferase converts LPA into phosphatidic acid (PA or 1,2-diacyl-sn-glycerol 3-phosphate) by esterifying an acyl-group to the sn-2 position of the glycerol backbone. PA is then transferred to the inner mitochondrial membrane to continue cardiolipin synthesis. Fourth, magnesium-dependent phosphatidate cytidylyltransferase catalyzes the conversion of PA into CDP-diacylglycerol. Fifth, CDP-diacylglycerol--glycerol-3-phosphate 3-phosphatidyltransferase synthesizes phosphatidylglycerophosphate (PGP). Sixth, phosphatidylglycerophosphatase and protein-tyrosine phosphatase dephosphorylates PGP to form phosphatidylglycerol (PG). Last, cardiolipin synthase catalyzes the synthesis of cardiolipin by transferring a phosphatidyl group from a second CDP-diacylglycerol to PG. It requires a divalent metal cation cofactor.

References:
PMID 15057822, PMID 22673903, PMID 15489334, PMID 15632090